Reactions with no subsystem in an organism or community that the file does not name (part 1 of 2)
Subsystem of gapfilled_cpd00034_c0 (C-CoMP-STC/GEM-mit1002), a genome-scale metabolic model of an organism or community that the file does not name. It holds 315 reactions and 235 genes.

1. FACOAL160(ISO) (rxn05250_c0), EC 6.2.1.3
   ATP + CoA + fa6 => PPi + AMP + fa6coa  (cytosol)
   Genes: 2502 or 3251 or 2279 or 2454 or 744 or 2455 or 781

2. isohexadecanoyl-glycerol-3-phosphate O-acyltransferase (rxn10210_c0), EC 2.3.1.15
   Glycerol-3-phosphate + fa6coa => CoA + 1-isohexadecanoyl-sn-glycerol 3-phosphate  (cytosol)
   Genes: 3918

3. [Acyl-carrier-protein] acetyltransferase (rxn05457_c0)
   CoA + Myristoyl-ACP <=> Myristoyl-CoA + ACP  (cytosol)
   Genes: 1663

4. myristoyl-CoA hydrolase (rxn08441_c0), EC 3.1.2.2
   H2O + Myristoyl-CoA => CoA + H+ + Myristic acid  (cytosol)
   Genes: 1938

5. Lysophospholipase L2 (2-acylglycerophosphoethanolamine, n-C14:0) (rxn08839_c0), EC 3.1.1.5
   H2O + 2-Acyl-sn-glycero-3-phosphoethanolamine tetradecanoyl <=> H+ + Glycerophosphoethanolamine + Myristic acid  (cytosol)
   Genes: 465 or 1262 or 2939

6. Lysophospholipase L1 (2-acylglycerophosphoethanolamine, n-C16:1) (periplasm) (rxn08807_c0), EC 3.1.1.5
   H2O + 1-Acyl-sn-glycero-3-phosphoethanolamine hexadec-9-enoyl <=> H+ + Glycerophosphoethanolamine + hexadecenoate  (cytosol)
   Genes: 465 or 1262 or 2939

7. Lysophospholipase L2 (2-acylglycerophosphoethanolamine, n-C12:0) (rxn08838_c0), EC 3.1.1.5
   H2O + 2-Acyl-sn-glycero-3-phosphoethanolamine dodecanoyl <=> H+ + Glycerophosphoethanolamine + ddca  (cytosol)
   Genes: 465 or 1262 or 2939

8. Lysophospholipase L1 (2-acylglycerophosphoethanolamine, n-C18:1) (periplasm) (rxn08809_c0), EC 3.1.1.5
   H2O + L-2-Lysophosphatidylethanolamine <=> H+ + Glycerophosphoethanolamine + octadecenoate  (cytosol)
   Genes: 465 or 1262 or 2939

9. Lysophospholipase L2 (2-acylglycerophosphoethanolamine, n-C16:0) (rxn08841_c0), EC 3.1.1.5
   H2O + 2-Acyl-sn-glycero-3-phosphoethanolamine (n-C16:0) <=> H+ + Palmitate + Glycerophosphoethanolamine  (cytosol)
   Genes: 465 or 1262 or 2939

10. Lysophospholipase L1 (2-acylglycerophosphotidate, n-C16:0) (periplasm) (rxn08799_c0), EC 3.1.1.5
   H2O + 1-hexadecanoyl-sn-glycerol 3-phosphate <=> 2 H+ + Glycerol-3-phosphate + Palmitate  (cytosol)
   Genes: 465 or 1262 or 2939

11. isopentadecanoyl-CDPdiacylglycerol:sn-glycerol-3-phosphate 3-phosphatidyltransferase (rxn10262_c0), EC 2.7.8.5
   Glycerol-3-phosphate + CDP-1,2-diisopentadecanoylglycerol <=> CMP + Diisopentadecanoylphosphatidylglycerophosphate  (cytosol)
   Genes: 2069

12. isopentadecanoyl-Phosphatidylglycerophosphate phosphohydrolase (rxn10268_c0), EC 3.1.3.27
   H2O + Diisopentadecanoylphosphatidylglycerophosphate => Phosphate + H+ + Diisopentadecanoylphosphatidylglycerol  (cytosol)
   Genes: 2604

13. anteisopentadecanoyl-glycerol-3-phosphate O-acyltransferase (rxn10209_c0), EC 2.3.1.15
   Glycerol-3-phosphate + fa4coa => CoA + 1-anteisopentadecanoyl-sn-glycerol 3-phosphate  (cytosol)
   Genes: 3918

14. isoheptadecanoyl-glycerol-3-phosphate O-acyltransferase (rxn10205_c0), EC 2.3.1.15
   Glycerol-3-phosphate + fa11coa => CoA + 1-isoheptadecanoyl-sn-glycerol 3-phosphate  (cytosol)
   Genes: 3918

15. Lysophospholipase L2 (2-acylglycerophosphotidate, n-C12:0) (rxn08817_c0), EC 3.1.1.5
   H2O + 2-dodecanoyl-sn-glycerol 3-phosphate <=> 2 H+ + Glycerol-3-phosphate + ddca  (cytosol)
   Genes: 465 or 1262 or 2939

16. Lysophospholipase L1 (2-acylglycerophosphotidate, n-C12:0) (periplasm) (rxn08796_c0), EC 3.1.1.5
   H2O + 1-dodecanoyl-sn-glycerol 3-phosphate <=> H+ + Glycerol-3-phosphate + ddca  (cytosol)
   Genes: 465 or 1262 or 2939

17. Lysophospholipase L2 (2-acylglycerophosphotidate, n-C18:1) (rxn08823_c0), EC 3.1.1.5
   H2O + 2-octadec-11-enoyl-sn-glycerol 3-phosphate <=> 2 H+ + Glycerol-3-phosphate + octadecenoate  (cytosol)
   Genes: 465 or 1262 or 2939

18. Lysophospholipase L1 (2-acylglycerophosphotidate, n-C18:1) (periplasm) (rxn08802_c0), EC 3.1.1.5
   H2O + 1-octadec-11-enoyl-sn-glycerol 3-phosphate <=> 2 H+ + Glycerol-3-phosphate + octadecenoate  (cytosol)
   Genes: 465 or 1262 or 2939

19. anteisopentadecanoyl-CDPdiacylglycerol:sn-glycerol-3-phosphate 3-phosphatidyltransferase (rxn10263_c0), EC 2.7.8.5
   Glycerol-3-phosphate + CDP-1,2-dianteisopentadecanoylglycerol <=> CMP + Dianteisopentadecanoylphosphatidylglycerophosphate  (cytosol)
   Genes: 2069

20. anteisopentadecanoyl-Phosphatidylglycerophosphate phosphohydrolase (rxn10269_c0), EC 3.1.3.27
   H2O + Dianteisopentadecanoylphosphatidylglycerophosphate => Phosphate + H+ + Dianteisopentadecanoylphosphatidylglycerol  (cytosol)
   Genes: 2604

21. glycerol-3-phosphate acyltransferase (C18:0) (rxn08551_c0), EC 2.3.1.15
   H+ + Glycerol-3-phosphate + Octadecanoyl-ACP => ACP + 1-octadecanoyl-sn-glycerol 3-phosphate  (cytosol)
   Genes: 3918

22. stearyl-ACP:[acyl-carrier-protein] transferase (rxn05459_c0), EC 2.3.1.3
   CoA + H+ + Octodecanoyl-ACP <=> strcoa + ACP  (cytosol)
   Genes: 1663

23. acyl-[acyl-carrier-protein] synthetase  (n-C16:1) (rxn08017_c0), EC 6.2.1.20
   ATP + ACP + hexadecenoate => PPi + AMP + 2 H+ + Hexadecenoyl-ACP  (cytosol)
   Genes: 1665

24. glycerol-3-phosphate acyltransferase (C16:1) (rxn08550_c0), EC 2.3.1.15
   2 H+ + Glycerol-3-phosphate + Hexadecenoyl-ACP => ACP + 1-hexadec-9-enoyl-sn-glycerol 3-phosphate  (cytosol)
   Genes: 3918

25. laurate-[acyl-carrier-protein] ligase (rxn08020_c0), EC 6.2.1.20
   ATP + ddca + ACP => PPi + AMP + H+ + Dodecanoyl-ACP  (cytosol)
   Genes: 1665

26. glycerol-3-phosphate acyltransferase (C12:0) (rxn08546_c0), EC 2.3.1.15
   Glycerol-3-phosphate + Dodecanoyl-ACP => ACP + 1-dodecanoyl-sn-glycerol 3-phosphate  (cytosol)
   Genes: 3918 or 1665

27. acyl-[acyl-carrier-protein] synthetase  (n-C14:1) (rxn08015_c0), EC 6.2.1.20
   ATP + ACP + tetradecenoate => PPi + AMP + 2 H+ + Tetradecenoyl-ACP  (cytosol)
   Genes: 1665

28. glycerol-3-phosphate acyltransferase (C14:1) (rxn08548_c0), EC 2.3.1.15
   2 H+ + Glycerol-3-phosphate + Tetradecenoyl-ACP => ACP + 1-tetradec-7-enoyl-sn-glycerol 3-phosphate  (cytosol)
   Genes: 1665 or 3918

29. GramNegativeBiomass (bio1)
   0.031 DNA + 0.563 Protein + 0.21 mRNA + 0.00280458 CoA + 0.00280458 ACP + 0.00280458 NAD + 0.00280458 NADP + 0.00280458 K+ + 0.00280458 Mg + 0.00280458 fe3 + 0.00280458 Ca2+ + 0.00280458 Cl- + 0.00280458 Co2+ + 0.00280458 Cu2+ + 0.00280458 FAD + 0.00280458 Fe2+ + 0.00280458 Mn2+ + 0.00280458 Sulfate + 0.00280458 Zn2+ + 0.00280458 Pyridoxal phosphate + 0.00280458 Riboflavin + 0.00280458 S-Adenosyl-L-methionine + 0.00280458 10-Formyltetrahydrofolate + 0.00280458 Tetrahydrofolate + 0.00280458 5-Methyltetrahydrofolate + 0.00280458 GSH + 0.00280458 Heme + 0.00280458 Siroheme + 0.00280458 Spermidine + 0.00280458 Putrescine + 0.00280458 TPP + 0.00280458 Ubiquinone-8 + 0.00280458 2-Demethylmenaquinone 8 + 0.00280458 Menaquinone 8 + 0.00280458 Calomide + 0.00280458 BIOT + 0.00280458 UDP-N-acetylglucosamine + 0.00280458 FMN + 0.0311018 Stearoylcardiolipin (B. subtilis) + 0.0311018 Phosphatidylglycerol dioctadecanoyl + 0.0311018 phosphatidylethanolamine dioctadecanoyl + 0.0250024 core oligosaccharide lipid A + 0.0250024 Bactoprenyl diphosphate + 0.0250024 Peptidoglycan polymer (n subunits) + 40 ATP + 40 H2O => 0.00280458 apo-ACP + 39.9972 Phosphate + 0.00280458 Dimethylbenzimidazole + 0.00280458 Cobinamide + 0.0250024 Peptidoglycan polymer (n-1 subunits) + 40 ADP + 40 H+ + Biomass  (cytosol)

30. Peptidoglycan subunit synthesis (rxn10199_c0)
   Undecaprenyl-diphospho-N-acetylmuramoyl--N-acetylglucosamine-L-ala-D-glu-meso-2-6-diaminopimeloyl-D-ala-D-ala + Peptidoglycan polymer (n-1 subunits) <=> Bactoprenyl diphosphate + Peptidoglycan polymer (n subunits)  (cytosol)
   Genes: 392 or 438

31. Lysophospholipase L1 (2-acylglycerophosphotidate, n-C14:1) (periplasm) (rxn08798_c0), EC 3.1.1.5
   H2O + 1-tetradec-7-enoyl-sn-glycerol 3-phosphate => 2 H+ + Glycerol-3-phosphate + tetradecenoate  (cytosol)
   Genes: 465 or 1262 or 2939

32. Phosphatidylglycerol synthase (n-C16:0) (rxn09111_c0), EC 2.7.8.5
   Glycerol-3-phosphate + CDP-1,2-dihexadecanoylglycerol <=> CMP + Phosphatidylglycerophosphate dihexadecanoyl  (cytosol)
   Genes: 2069

33. phosphatidylglycerol phosphate phosphatase (n-C16:0) (rxn09104_c0), EC 3.1.3.27
   H2O + Phosphatidylglycerophosphate dihexadecanoyl => Phosphate + H+ + Phosphatidylglycerol dihexadecanoyl  (cytosol)
   Genes: 2604

34. apolipoprotein N-acyltransferase (phosphatidylglycerol, periplasm) (rxn08120_c0)
   applipoprotein + Phosphatidylglycerol dihexadecanoyl <=> H+ + Lipoprotein + 2-Acyl-sn-glycero-3-phosphoglycerol hexadecanoyl  (cytosol)
   Genes: 1423

35. apolipoprotein N-acyltransferase (phosphatidylethanolamine, periplasm) (rxn08119_c0)
   applipoprotein + phosphatidylethanolamine dihexadecanoyl <=> H+ + Lipoprotein + 2-Acyl-sn-glycero-3-phosphoethanolamine (n-C16:0)  (cytosol)
   Genes: 1423

36. Lysophospholipase L2 (2-acylglycerophosphoglycerol, n-C16:0) (rxn08848_c0), EC 3.1.1.5
   H2O + 2-Acyl-sn-glycero-3-phosphoglycerol hexadecanoyl <=> H+ + Palmitate + Glycerophosphoglycerol  (cytosol)
   Genes: 465 or 1262 or 2939

37. Lysophospholipase L2 (2-acylglycerophosphotidate, n-C16:0) (rxn08820_c0), EC 3.1.1.5
   H2O + 2-hexadecanoyl-sn-glycerol 3-phosphate <=> 2 H+ + Glycerol-3-phosphate + Palmitate  (cytosol)
   Genes: 465 or 1262 or 2939

38. Phosphatidylglycerol synthase (n-C18:1) (rxn09114_c0), EC 2.7.8.5
   Glycerol-3-phosphate + CDP-1,2-dioctadec-11-enoylglycerol <=> CMP + Phosphatidylglycerophosphate dioctadec-11-enoyl  (cytosol)
   Genes: 2069

39. phosphatidylglycerol phosphate phosphatase (n-C18:1) (rxn09107_c0), EC 3.1.3.27
   H2O + Phosphatidylglycerophosphate dioctadec-11-enoyl => Phosphate + H+ + Phosphatidylglycerol dioctadec-11-enoyl  (cytosol)
   Genes: 2604

40. Lysophospholipase L2 (2-acylglycerophosphotidate, n-C18:0) (rxn08822_c0), EC 3.1.1.5
   H2O + 2-octadecanoyl-sn-glycerol 3-phosphate <=> 2 H+ + Glycerol-3-phosphate + ocdca  (cytosol)
   Genes: 465 or 1262 or 2939

41. isopentadecanoyl-glycerol-3-phosphate O-acyltransferase (rxn10208_c0), EC 2.3.1.15
   Glycerol-3-phosphate + fa3coa => CoA + 1-isopentadecanoyl-sn-glycerol 3-phosphate  (cytosol)
   Genes: 3918

42. Lysophospholipase L1 (2-acylglycerophosphotidate, n-C18:0) (periplasm) (rxn08801_c0), EC 3.1.1.5
   H2O + 1-octadecanoyl-sn-glycerol 3-phosphate <=> H+ + Glycerol-3-phosphate + ocdca  (cytosol)
   Genes: 465 or 1262 or 2939

43. isohexadecanoyl-CDPdiacylglycerol:sn-glycerol-3-phosphate 3-phosphatidyltransferase (rxn10264_c0), EC 2.7.8.5
   Glycerol-3-phosphate + CDP-1,2-diisohexadecanoylglycerol <=> CMP + Diisohexadecanoylphosphatidylglycerophosphate  (cytosol)
   Genes: 2069

44. isohexadecanoyl-Phosphatidylglycerophosphate phosphohydrolase (rxn10270_c0), EC 3.1.3.27
   H2O + Diisohexadecanoylphosphatidylglycerophosphate => Phosphate + H+ + Diisohexadecanoylphosphatidylglycerol  (cytosol)
   Genes: 2604

45. Lysophospholipase L2 (2-acylglycerophosphotidate, n-C16:1) (rxn08821_c0), EC 3.1.1.5
   H2O + 2-hexadec-9-enoyl-sn-glycerol 3-phosphate <=> 2 H+ + Glycerol-3-phosphate + hexadecenoate  (cytosol)
   Genes: 465 or 1262 or 2939

46. glycerol-3-phosphate dehydrogenase (menaquinone-8) (rxn08557_c0), EC 1.1.99.5
   Glycerol-3-phosphate + Menaquinone 8 => Glycerone-phosphate + Menaquinol 8  (cytosol)
   Genes: 193

47. Glycerone phosphate phosphohydrolase (alkaline optimum) (rxn00743_c0), EC 3.1.3.1, 3.1.3.2
   H2O + Glycerone-phosphate => Phosphate + Glycerone  (cytosol)
   Genes: 2338 or 2948 or 2731

48. fumarate reductase (rxn08527_c0), EC 1.3.99.1
   Fumarate + Menaquinol 8 <=> Succinate + Menaquinone 8  (cytosol)
   Genes: 1866 and 1865

49. fumarate reductase (rxn08528_c0), EC 1.3.99.1
   Fumarate + 2-Demethylmenaquinol 8 <=> Succinate + 2-Demethylmenaquinone 8  (cytosol)
   Genes: 1866 and 1865

50. quinone reductase (rxn08976_c0), EC 1.6.5.2, 1.6.5.3
   NADH + H+ + 2-Demethylmenaquinone 8 => NAD + 2-Demethylmenaquinol 8  (cytosol)
   Genes: 3764

51. NADH dehydrogenase (menaquinone-8 & 0 protons) (rxn08971_c0), EC 1.6.5.3
   NADH + H+ + Menaquinone 8 => NAD + Menaquinol 8  (cytosol)
   Genes: 3764

52. dihydroorotic acid (menaquinone-8) (rxn08336_c0), EC 1.3.3.1
   S-Dihydroorotate + Menaquinone 8 => Orotate + Menaquinol 8  (cytosol)
   Genes: 1954

53. L-Lactate dehydrogenase (menaquinone) (rxn08793_c0), EC 1.1.2.3
   L-Lactate + Menaquinone 8 => Pyruvate + Menaquinol 8  (cytosol)
   Genes: 3189 or 3602 or 3221

54. UTP:pyruvate 2-O-phosphotransferase (rxn00460_c0), EC 2.7.1.40
   Pyruvate + UTP => UDP + Phosphoenolpyruvate + H+  (cytosol)
   Genes: 2326

55. CTP:pyruvate 2-O-phosphotransferase (rxn00411_c0), EC 2.7.1.40
   Pyruvate + CTP => Phosphoenolpyruvate + H+ + CDP  (cytosol)
   Genes: 2326

56. Phosphatidylglycerol synthase (n-C18:0) (rxn09113_c0), EC 2.7.8.5
   Glycerol-3-phosphate + CDP-1,2-dioctadecanoylglycerol <=> CMP + Phosphatidylglycerophosphate dioctadecanoyl  (cytosol)
   Genes: 2069

57. phosphatidylglycerol phosphate phosphatase (n-C18:0) (rxn09106_c0), EC 3.1.3.27
   H2O + Phosphatidylglycerophosphate dioctadecanoyl => Phosphate + H+ + Phosphatidylglycerol dioctadecanoyl  (cytosol)
   Genes: 2604

58. glycerol-3-phosphate acyltransferase (C14:0) (rxn08547_c0), EC 2.3.1.15
   Glycerol-3-phosphate + Myristoyl-ACP => ACP + 1-tetradecanoyl-sn-glycerol 3-phosphate  (cytosol)
   Genes: 3918

59. 1-tetradecanoyl-sn-glycerol 3-phosphate O-acyltransferase (n-C14:0) (rxn08084_c0), EC 2.3.1.51
   H+ + Myristoyl-ACP + 1-tetradecanoyl-sn-glycerol 3-phosphate => ACP + 1,2-ditetradecanoyl-sn-glycerol 3-phosphate  (cytosol)
   Genes: 3084

60. CDP-diacylglycerol synthetase (n-C14:0) (rxn08307_c0), EC 2.7.7.41
   CTP + 1,2-ditetradecanoyl-sn-glycerol 3-phosphate => PPi + H+ + CDP-1,2-ditetradecanoylglycerol  (cytosol)
   Genes: 983

61. Phosphatidylserine syntase (n-C14:0) (rxn09206_c0), EC 2.7.8.8
   L-Serine + CDP-1,2-ditetradecanoylglycerol => CMP + 2 H+ + phosphatidylserine ditetradecanoyl  (cytosol)
   Genes: 2578

62. Phosphatidylserine decarboxylase (n-C14:0) (rxn09198_c0), EC 4.1.1.65
   2 H+ + phosphatidylserine ditetradecanoyl => CO2 + phosphatidylethanolamine ditetradecanoyl  (cytosol)
   Genes: 480

63. Phosphatidylglycerol synthase (n-C14:0) (rxn09109_c0), EC 2.7.8.5
   Glycerol-3-phosphate + CDP-1,2-ditetradecanoylglycerol <=> CMP + Phosphatidylglycerophosphate ditetradecanoyl  (cytosol)
   Genes: 2069

64. phosphatidylglycerol phosphate phosphatase (n-C14:0) (rxn09102_c0), EC 3.1.3.27
   H2O + Phosphatidylglycerophosphate ditetradecanoyl => Phosphate + H+ + Phosphatidylglycerol ditetradecanoyl  (cytosol)
   Genes: 2604

65. Lysophospholipase L1 (2-acylglycerophosphotidate, n-C14:0) (periplasm) (rxn08797_c0), EC 3.1.1.5
   H2O + 1-tetradecanoyl-sn-glycerol 3-phosphate <=> H+ + Glycerol-3-phosphate + Myristic acid  (cytosol)
   Genes: 465 or 1262 or 2939

66. isotetradecanoyl-glycerol-3-phosphate O-acyltransferase (rxn10207_c0), EC 2.3.1.15
   Glycerol-3-phosphate + fa1coa => CoA + 1-isotetradecanoyl-sn-glycerol 3-phosphate  (cytosol)
   Genes: 3918

67. myristoyl-glycerol-3-phosphate O-acyltransferase (rxn10203_c0), EC 2.3.1.15
   Glycerol-3-phosphate + Myristoyl-CoA => CoA + 1-tetradecanoyl-sn-glycerol 3-phosphate  (cytosol)
   Genes: 3918

68. glycerol-3-phosphate acyltransferase (C18:1) (rxn08552_c0), EC 2.3.1.15
   2 H+ + Glycerol-3-phosphate + Octadecenoyl-ACP => ACP + 1-octadec-11-enoyl-sn-glycerol 3-phosphate  (cytosol)
   Genes: 3918

69. 1-octadec-7-enoyl-sn-glycerol 3-phosphate O-acyltransferase (n-C18:1) (rxn08089_c0), EC 2.3.1.51
   H+ + Octadecenoyl-ACP + 1-octadec-11-enoyl-sn-glycerol 3-phosphate => ACP + 1,2-dioctadec-11-enoyl-sn-glycerol 3-phosphate  (cytosol)
   Genes: 3084

70. diacylglycerol kinase (n-C18:1) (rxn08300_c0), EC 2.7.1.107
   ATP + 1,2-Diacyl-sn-glycerol dioctadec-11-enoyl <=> ADP + 1,2-dioctadec-11-enoyl-sn-glycerol 3-phosphate  (cytosol)
   Genes: 2042 or 292

71. CDP-diacylglycerol synthetase (n-C18:1) (rxn08312_c0), EC 2.7.7.41
   CTP + 1,2-dioctadec-11-enoyl-sn-glycerol 3-phosphate => PPi + H+ + CDP-1,2-dioctadec-11-enoylglycerol  (cytosol)
   Genes: 983

72. Phosphatidylserine syntase (n-C18:1) (rxn09211_c0), EC 2.7.8.8
   L-Serine + CDP-1,2-dioctadec-11-enoylglycerol => CMP + 2 H+ + phosphatidylserine dioctadec-11-enoyl  (cytosol)
   Genes: 2578

73. Phosphatidylserine decarboxylase (n-C18:1) (rxn09203_c0), EC 4.1.1.65
   2 H+ + phosphatidylserine dioctadec-11-enoyl => CO2 + phosphatidylethanolamine dioctadec-11-enoyl  (cytosol)
   Genes: 480

74. Phosphatidylglycerol synthase (n-C14:1) (rxn09110_c0), EC 2.7.8.5
   Glycerol-3-phosphate + CDP-1,2-ditetradec-7-enoylglycerol <=> CMP + Phosphatidylglycerophosphate ditetradec-7-enoyl  (cytosol)
   Genes: 2069

75. phosphatidylglycerol phosphate phosphatase (n-C14:1) (rxn09103_c0), EC 3.1.3.27
   H2O + Phosphatidylglycerophosphate ditetradec-7-enoyl => Phosphate + H+ + Phosphatidylglycerol ditetradec-7-enoyl  (cytosol)
   Genes: 2604

76. Lysophospholipase L2 (2-acylglycerophosphotidate, n-C14:0) (rxn08818_c0), EC 3.1.1.5
   H2O + 2-tetradecanoyl-sn-glycerol 3-phosphate <=> 2 H+ + Glycerol-3-phosphate + Myristic acid  (cytosol)
   Genes: 465 or 1262 or 2939

77. Glycerophosphodiester phosphodiesterase (Glycerophosphoserine) (rxn08668_c0), EC 3.1.4.46
   H2O + Glycerophosphoserine <=> L-Serine + H+ + Glycerol-3-phosphate  (cytosol)
   Genes: 478

78. isohexadecanoyl-CDPdiacylglycerol-serine O-phosphatidyltransferase (rxn10231_c0), EC 2.7.8.8
   L-Serine + CDP-1,2-diisohexadecanoylglycerol => CMP + 2 H+ + Diisohexadecanoylphosphatidylserine  (cytosol)
   Genes: 2578

79. isohexadecanoyl-phosphatidylserine decarboxylase (rxn10237_c0), EC 4.1.1.65
   2 H+ + Diisohexadecanoylphosphatidylserine => CO2 + Diisohexadecanoylphosphatidylethanolamine  (cytosol)
   Genes: 480

80. isotetradecanoyl-CDPdiacylglycerol-serine O-phosphatidyltransferase (rxn10228_c0), EC 2.7.8.8
   L-Serine + CDP-1,2-diisotetradecanoylglycerol => CMP + 2 H+ + Diisotetradecanoylphosphatidylserine  (cytosol)
   Genes: 2578

81. isotetradecanoyl-phosphatidylserine decarboxylase (rxn10234_c0), EC 4.1.1.65
   2 H+ + Diisotetradecanoylphosphatidylserine => CO2 + Diisotetradecanoylphosphatidylethanolamine  (cytosol)
   Genes: 480

82. Phosphatidylserine syntase (n-C16:1) (rxn09209_c0), EC 2.7.8.8
   L-Serine + CDP-1,2-dihexadec-9-enoylglycerol => CMP + 2 H+ + phosphatidylserine dihexadec-9-enoyl  (cytosol)
   Genes: 2578

83. Phosphatidylserine decarboxylase (n-C16:1) (rxn09201_c0), EC 4.1.1.65
   2 H+ + phosphatidylserine dihexadec-9-enoyl => CO2 + phosphatidylethanolamine dihexadec-9enoyl  (cytosol)
   Genes: 480

84. anteisopentadecanoyl-CDPdiacylglycerol-serine O-phosphatidyltransferase (rxn10230_c0), EC 2.7.8.8
   L-Serine + CDP-1,2-dianteisopentadecanoylglycerol => CMP + 2 H+ + Dianteisopentadecanoylphosphatidylserine  (cytosol)
   Genes: 2578

85. anteisopentadecanoyl-phosphatidylserine decarboxylase (rxn10236_c0), EC 4.1.1.65
   2 H+ + Dianteisopentadecanoylphosphatidylserine => CO2 + Dianteisopentadecanoylphosphatidylethanolamine  (cytosol)
   Genes: 480

86. anteisoheptadecanoyl-CDPdiacylglycerol-serine O-phosphatidyltransferase (rxn10227_c0), EC 2.7.8.8
   L-Serine + CDP-1,2-dianteisoheptadecanoylglycerol => CMP + 2 H+ + Dianteisoheptadecanoylphosphatidylserine  (cytosol)
   Genes: 2578

87. anteisoheptadecanoyl-phosphatidylserine decarboxylase (rxn10233_c0), EC 4.1.1.65
   2 H+ + Dianteisoheptadecanoylphosphatidylserine => CO2 + Dianteisoheptadecanoylphosphatidylethanolamine  (cytosol)
   Genes: 480

88. Phosphatidylserine syntase (n-C18:0) (rxn09210_c0), EC 2.7.8.8
   L-Serine + CDP-1,2-dioctadecanoylglycerol => CMP + 2 H+ + phosphatidylserine dioctadecanoyl  (cytosol)
   Genes: 2578

89. Phosphatidylserine decarboxylase (n-C18:0) (rxn09202_c0), EC 4.1.1.65
   2 H+ + phosphatidylserine dioctadecanoyl => CO2 + phosphatidylethanolamine dioctadecanoyl  (cytosol)
   Genes: 480

90. Phosphatidylserine syntase (n-C12:0) (rxn09205_c0), EC 2.7.8.8
   L-Serine + CDP-1,2-didodecanoylglycerol => CMP + 2 H+ + phosphatidylserine didodecanoyl  (cytosol)
   Genes: 2578

91. Phosphatidylserine decarboxylase (n-C12:0) (rxn09197_c0), EC 4.1.1.65
   2 H+ + phosphatidylserine didodecanoyl => CO2 + phosphatidylethanolamine didodecanoyl  (cytosol)
   Genes: 480

92. isopentadecanoyl-CDPdiacylglycerol-serine O-phosphatidyltransferase (rxn10229_c0), EC 2.7.8.8
   L-Serine + CDP-1,2-diisopentadecanoylglycerol => CMP + 2 H+ + Diisopentadecanoylphosphatidylserine  (cytosol)
   Genes: 2578

93. isopentadecanoyl-phosphatidylserine decarboxylase (rxn10235_c0), EC 4.1.1.65
   2 H+ + Diisopentadecanoylphosphatidylserine => CO2 + Diisopentadecanoylphosphatidylethanolamine  (cytosol)
   Genes: 480

94. isoheptadecanoyl-CDPdiacylglycerol-serine O-phosphatidyltransferase (rxn10226_c0), EC 2.7.8.8
   L-Serine + CDP-1,2-diisoheptadecanoylglycerol => CMP + 2 H+ + Diisoheptadecanoylphosphatidylserine  (cytosol)
   Genes: 2578

95. isoheptadecanoyl-phosphatidylserine decarboxylase (rxn10232_c0), EC 4.1.1.65
   2 H+ + Diisoheptadecanoylphosphatidylserine => CO2 + Diisoheptadecanoylphosphatidylethanolamine  (cytosol)
   Genes: 480

96. Phosphatidylserine syntase (n-C14:1) (rxn09207_c0), EC 2.7.8.8
   L-Serine + CDP-1,2-ditetradec-7-enoylglycerol => CMP + 2 H+ + phosphatidylserine ditetradec-7-enoyl  (cytosol)
   Genes: 2578

97. Phosphatidylserine decarboxylase (n-C14:1) (rxn09199_c0), EC 4.1.1.65
   2 H+ + phosphatidylserine ditetradec-7-enoyl => CO2 + phosphatidylethanolamine ditetradec-7-enoyl  (cytosol)
   Genes: 480

98. Phosphatidylserine syntase (n-C16:0) (rxn09208_c0), EC 2.7.8.8
   L-Serine + CDP-1,2-dihexadecanoylglycerol => CMP + 2 H+ + phosphatidylserine dihexadecanoyl  (cytosol)
   Genes: 2578

99. Phosphatidylserine decarboxylase (n-C16:0) (rxn09200_c0), EC 4.1.1.65
   2 H+ + phosphatidylserine dihexadecanoyl => CO2 + phosphatidylethanolamine dihexadecanoyl  (cytosol)
   Genes: 480

100. Protein synthesis (B. subtilis) (rxn05296_c0)
   0.388589 L-Glutamate + 0.904338 Glycine + 0.759012 L-Alanine + 0.506271 L-Lysine + 0.356206 L-Aspartate + 0.437557 L-Arginine + 0.388589 L-Glutamine + 0.318295 L-Serine + 0.226677 L-Methionine + 0.0837204 L-Tryptophan + 0.274066 L-Phenylalanine + 0.21404 L-Tyrosine + 0.135058 L-Cysteine + 0.665814 L-Leucine + 0.140587 L-Histidine + 0.326983 L-Proline + 0.356206 L-Asparagine + 0.624744 L-Valine + 0.374372 L-Threonine + 0.428869 L-Isoleucine <=> Protein + 7.91 H2O  (cytosol)
   Genes: (2689 and 1182 and 2406 and 5 and 3696 and 2415 and 3614 and 369 and 561 and 3474 and 3476 and 978 and 716 and 3479 and 1541 and 1538 and 3471 and 793 and 1289 and 373 and 1660 and 1540 and 370 and 365 and 792 and 366 and 3090 and 3045 and 1159 and 3482 and 4011 and 3695 and 424 and 368 and 3480 and 2652 and 3473 and 1271 and 367 and 1780 and 51 and 1100 and 372 and 18 and 2655 and 375 and 1268 and 3615 and 3477 and 6 and 1327 and 3478 and 3697 and 3609 and 1572 and 1702 and 3475 and 3467 and 3469 and 1354 and 3546 and 50 and 3610 and 1571 and 3470 and 371 and 2091 and 374 and 560 and 3481) or 994 or 1445 or 3616 or 3613

101. anteisoheptadecanoyl-glycerol-3-phosphate O-acyltransferase (rxn10206_c0), EC 2.3.1.15
   Glycerol-3-phosphate + fa12coa => CoA + 1-anteisoheptadecanoyl-sn-glycerol 3-phosphate  (cytosol)
   Genes: 3918

102. glycerol-3-phosphate: acyl-coa acyltransferase (16:0) (rxn10202_c0), EC 2.3.1.15
   H+ + Glycerol-3-phosphate + Palmitoyl-CoA => CoA + 1-hexadecanoyl-sn-glycerol 3-phosphate  (cytosol)
   Genes: 3918

103. anteisoheptadecanoyl-CDPdiacylglycerol:sn-glycerol-3-phosphate 3-phosphatidyltransferase (rxn10260_c0), EC 2.7.8.5
   Glycerol-3-phosphate + CDP-1,2-dianteisoheptadecanoylglycerol <=> CMP + Dianteisoheptadecanoylphosphatidylglycerophosphate  (cytosol)
   Genes: 2069

104. anteisoheptadecanoyl-Phosphatidylglycerophosphate phosphohydrolase (rxn10266_c0), EC 3.1.3.27
   H2O + Dianteisoheptadecanoylphosphatidylglycerophosphate => Phosphate + H+ + Dianteisoheptadecanoylphosphatidylglycerol  (cytosol)
   Genes: 2604

105. isoheptadecanoyl-CDPdiacylglycerol:sn-glycerol-3-phosphate 3-phosphatidyltransferase (rxn10259_c0), EC 2.7.8.5
   Glycerol-3-phosphate + CDP-1,2-diisoheptadecanoylglycerol <=> CMP + Diisoheptadecanoylphosphatidylglycerophosphate  (cytosol)
   Genes: 2069

106. isoheptadecanoyl-Phosphatidylglycerophosphate phosphohydrolase (rxn10265_c0), EC 3.1.3.27
   H2O + Diisoheptadecanoylphosphatidylglycerophosphate => Phosphate + H+ + Diisoheptadecanoylphosphatidylglycerol  (cytosol)
   Genes: 2604

107. glycerol-3-phosphate acyltransferase (C16:0) (rxn08549_c0), EC 2.3.1.15
   2 H+ + Glycerol-3-phosphate + Palmitoyl-ACP => ACP + 1-hexadecanoyl-sn-glycerol 3-phosphate  (cytosol)
   Genes: 3918 or 1665

108. Lysophospholipase L1 (2-acylglycerophosphotidate, n-C16:1) (periplasm) (rxn08800_c0), EC 3.1.1.5
   H2O + 1-hexadec-9-enoyl-sn-glycerol 3-phosphate <=> 2 H+ + Glycerol-3-phosphate + hexadecenoate  (cytosol)
   Genes: 465 or 1262 or 2939

109. isotetradecanoyl-CDPdiacylglycerol:sn-glycerol-3-phosphate 3-phosphatidyltransferase (rxn10261_c0), EC 2.7.8.5
   Glycerol-3-phosphate + CDP-1,2-diisotetradecanoylglycerol <=> CMP + Diisotetradecanoylphosphatidylglycerophosphate  (cytosol)
   Genes: 2069

110. isotetradecanoyl-Phosphatidylglycerophosphate phosphohydrolase (rxn10267_c0), EC 3.1.3.27
   H2O + Diisotetradecanoylphosphatidylglycerophosphate => Phosphate + H+ + Diisotetradecanoylphosphatidylglycerol  (cytosol)
   Genes: 2604

111. Phosphatidylglycerol synthase (n-C12:0) (rxn09108_c0), EC 2.7.8.5
   Glycerol-3-phosphate + CDP-1,2-didodecanoylglycerol <=> CMP + Phosphatidylglycerophosphate didodecanoyl  (cytosol)
   Genes: 2069

112. phosphatidylglycerol phosphate phosphatase (n-C14:0) (rxn09101_c0), EC 3.1.3.27
   H2O + Phosphatidylglycerophosphate didodecanoyl => Phosphate + H+ + Phosphatidylglycerol didodecanoyl  (cytosol)
   Genes: 2604

113. Phosphatidylglycerol synthase (n-C16:1) (rxn09112_c0), EC 2.7.8.5
   Glycerol-3-phosphate + CDP-1,2-dihexadec-9-enoylglycerol <=> CMP + Phosphatidylglycerophosphate dihexadec-9-enoyl  (cytosol)
   Genes: 2069

114. phosphatidylglycerol phosphate phosphatase (n-C16:1) (rxn09105_c0), EC 3.1.3.27
   H2O + Phosphatidylglycerophosphate dihexadec-9-enoyl => Phosphate + H+ + Phosphatidylglycerol dihexadec-9-enoyl  (cytosol)
   Genes: 2604

115. Lysophospholipase L1 (2-acylglycerophosphoglycerol, n-C16:1) (periplasm) (rxn08814_c0), EC 3.1.1.5
   H2O + 1-Acyl-sn-glycero-3-phosphoglycerol hexadec-9-enoyl <=> H+ + Glycerophosphoglycerol + hexadecenoate  (cytosol)
   Genes: 465 or 1262 or 2939

116. Glycerophosphodiester phosphodiesterase (Glycerophosphoglycerol) (rxn08669_c0), EC 3.1.4.46
   H2O + Glycerophosphoglycerol => H+ + Glycerol-3-phosphate + Glycerol  (cytosol)
   Genes: 478

117. Lysophospholipase L2 (2-acylglycerophosphoglycerol, n-C12:0) (rxn08845_c0), EC 3.1.1.5
   H2O + 2-Acyl-sn-glycero-3-phosphoglycerol dodecanoyl <=> H+ + ddca + Glycerophosphoglycerol  (cytosol)
   Genes: 465 or 1262 or 2939

118. Lysophospholipase L1 (2-acylglycerophosphoethanolamine, n-C12:0) (periplasm) (rxn08803_c0), EC 3.1.1.5
   H2O + 1-Acyl-sn-glycero-3-phosphoethanolamine dodecanoyl <=> H+ + Glycerophosphoethanolamine + ddca  (cytosol)
   Genes: 465 or 1262 or 2939

119. Lysophospholipase L2 (2-acylglycerophosphoethanolamine, n-C18:1) (rxn08844_c0), EC 3.1.1.5
   H2O + 2-Acyl-sn-glycero-3-phosphoethanolamine octadec-11-enoyl <=> H+ + Glycerophosphoethanolamine + octadecenoate  (cytosol)
   Genes: 465 or 1262 or 2939

120. Lysophospholipase L2 (2-acylglycerophosphoethanolamine, n-C18:0) (rxn08843_c0), EC 3.1.1.5
   H2O + 2-Acyl-sn-glycero-3-phosphoethanolamine (n-C18:0) <=> H+ + Glycerophosphoethanolamine + ocdca  (cytosol)
   Genes: 465 or 1262 or 2939

121. Lysophospholipase L1 (2-acylglycerophosphoethanolamine, n-C14:0) (periplasm) (rxn08804_c0), EC 3.1.1.5
   H2O + 1-Acyl-sn-glycero-3-phosphoethanolamine tetradecanoyl <=> H+ + Glycerophosphoethanolamine + Myristic acid  (cytosol)
   Genes: 465 or 1262 or 2939

122. Lysophospholipase L1 (2-acylglycerophosphoethanolamine, n-C16:0) (periplasm) (rxn08806_c0), EC 3.1.1.5
   H2O + 1-Acyl-sn-glycero-3-phosphoethanolamine hexadecanoyl <=> H+ + Palmitate + Glycerophosphoethanolamine  (cytosol)
   Genes: 465 or 1262 or 2939

123. Lysophospholipase L1 (2-acylglycerophosphoglycerol, n-C16:0) (periplasm) (rxn08813_c0), EC 3.1.1.5
   H2O + 1-Acyl-sn-glycero-3-phosphoglycerol hexadecanoyl <=> H+ + Palmitate + Glycerophosphoglycerol  (cytosol)
   Genes: 465 or 1262 or 2939

124. Lysophospholipase L1 (2-acylglycerophosphoglycerol, n-C18:0) (periplasm) (rxn08815_c0), EC 3.1.1.5
   H2O + 1-Acyl-sn-glycero-3-phosphoglycerol octadecanoyl <=> H+ + ocdca + Glycerophosphoglycerol  (cytosol)
   Genes: 465 or 1262 or 2939

125. Phospholipase A1 (phosphatidate, n-C18:0) (periplasm) (rxn09128_c0), EC 3.1.1.32
   H2O + 1,2-dioctadecanoyl-sn-glycerol 3-phosphate <=> H+ + ocdca + 2-octadecanoyl-sn-glycerol 3-phosphate  (cytosol)
   Genes: 2676

126. Lysophospholipase L2 (2-acylglycerophosphoglycerol, n-C18:0) (rxn08850_c0), EC 3.1.1.5
   H2O + 2-Acyl-sn-glycero-3-phosphoglycerol octadecanoyl <=> H+ + ocdca + Glycerophosphoglycerol  (cytosol)
   Genes: 465 or 1262 or 2939

127. Lysophospholipase L1 (2-acylglycerophosphoglycerol, n-C14:1) (periplasm) (rxn08812_c0), EC 3.1.1.5
   H2O + 1-Acyl-sn-glycero-3-phosphoglycerol tetradec-7-enoyl <=> H+ + Glycerophosphoglycerol + tetradecenoate  (cytosol)
   Genes: 465 or 1262 or 2939

128. Lysophospholipase L2 (2-acylglycerophosphoglycerol, n-C14:0) (rxn08846_c0), EC 3.1.1.5
   H2O + 2-Acyl-sn-glycero-3-phosphoglycerol tetradecanoyl <=> H+ + Glycerophosphoglycerol + Myristic acid  (cytosol)
   Genes: 465 or 1262 or 2939

129. Lysophospholipase L2 (2-acylglycerophosphoglycerol, n-C18:1) (rxn08851_c0), EC 3.1.1.5
   H2O + 2-Acyl-sn-glycero-3-phosphoglycerol octadec-11-enoyl <=> H+ + Glycerophosphoglycerol + octadecenoate  (cytosol)
   Genes: 465 or 1262 or 2939

130. Lysophospholipase L1 (2-acylglycerophosphoglycerol, n-C12:0) (periplasm) (rxn08810_c0), EC 3.1.1.5
   H2O + 1-Acyl-sn-glycero-3-phosphoglycerol dodecanoyl <=> H+ + ddca + Glycerophosphoglycerol  (cytosol)
   Genes: 465 or 1262 or 2939

131. Lysophospholipase L1 (2-acylglycerophosphoglycerol, n-C14:0) (periplasm) (rxn08811_c0), EC 3.1.1.5
   H2O + 1-Acyl-sn-glycero-3-phosphoglycerol tetradecanoyl <=> H+ + Glycerophosphoglycerol + Myristic acid  (cytosol)
   Genes: 465 or 1262 or 2939

132. Lysophospholipase L1 (2-acylglycerophosphoglycerol, n-C18:1) (periplasm) (rxn08816_c0), EC 3.1.1.5
   H2O + 1-Acyl-sn-glycero-3-phosphoglycerol octadec-11-enoyl <=> H+ + Glycerophosphoglycerol + octadecenoate  (cytosol)
   Genes: 465 or 1262 or 2939

133. Lysophospholipase L2 (2-acylglycerophosphoglycerol, n-C16:1) (rxn08849_c0), EC 3.1.1.5
   H2O + 2-Acyl-sn-glycero-3-phosphoglycerol hexadec-9-enoyl <=> H+ + Glycerophosphoglycerol + hexadecenoate  (cytosol)
   Genes: 465 or 1262 or 2939

134. fatty-acid--CoA ligase (hexadecenoate), peroxisomal (rxn09450_c0)
   ATP + CoA + hexadecenoate => PPi + AMP + Hexadecenoyl-CoA  (cytosol)
   Genes: 2502 or 3251 or 2279 or 2454 or 744 or 2455 or 781

135. Lysophospholipase L2 (2-acylglycerophosphoethanolamine, n-C16:1) (rxn08842_c0), EC 3.1.1.5
   H2O + 2-Acyl-sn-glycero-3-phosphoethanolamine hexadec-9-enoyl <=> H+ + Glycerophosphoethanolamine + hexadecenoate  (cytosol)
   Genes: 465 or 1262 or 2939

136. Lysophospholipase L1 (2-acylglycerophosphoethanolamine, n-C14:1) (periplasm) (rxn08805_c0), EC 3.1.1.5
   H2O + 1-Acyl-sn-glycero-3-phosphoethanolamine tetradec-7-enoyl <=> H+ + Glycerophosphoethanolamine + tetradecenoate  (cytosol)
   Genes: 465 or 1262 or 2939

137. fatty-acid--CoA ligase (octadecenoate) (rxn09448_c0)
   ATP + CoA + octadecenoate => PPi + AMP + Octadecenoyl-CoA  (cytosol)
   Genes: 2502 or 3251 or 2279 or 2454 or 744 or 2455 or 781

138. aminopeptidase (rxn12637_c0), EC 3.4.13.18
   H2O + gly-asp-L <=> Glycine + L-Aspartate  (cytosol)
   Genes: 1614 or 1614 or 3567 or 2371 or 1948 or 977 or 3092 or 3178

139. Gly-Phe aminopeptidase (rxn12846_c0), EC 3.4.11.2
   H2O + Gly-Phe <=> Glycine + L-Phenylalanine  (cytosol)
   Genes: 1614 or 1614 or 3567 or 2371 or 1948 or 977 or 3092 or 3178

140. aminopeptidase (rxn12641_c0), EC 3.4.13.18
   H2O + L-alanylglycine <=> Glycine + L-Alanine  (cytosol)
   Genes: 1614 or 1614 or 3567 or 2371 or 1948 or 977 or 3092 or 3178

141. Gly-Try aminopeptidase (rxn12847_c0), EC 3.4.11.2
   H2O + Gly-Tyr <=> Glycine + L-Tyrosine  (cytosol)
   Genes: 1614 or 1614 or 3567 or 2371 or 1948 or 977 or 3092 or 3178

142. aminopeptidase (rxn12646_c0), EC 3.4.13.18
   H2O + Gly-Gln <=> Glycine + L-Glutamine  (cytosol)
   Genes: 1614 or 1614 or 3567 or 2371 or 1948 or 977 or 3092 or 3178

143. Gly-Cys aminopeptidase (rxn12844_c0), EC 3.4.11.2
   H2O + Gly-Cys <=> Glycine + L-Cysteine  (cytosol)
   Genes: 1614 or 1614 or 3567 or 2371 or 1948 or 977 or 3092 or 3178

144. methionyl aminopeptidase (rxn12634_c0)
   H2O + gly-glu-L <=> L-Glutamate + Glycine  (cytosol)
   Genes: 1614 or 1614 or 3567 or 2371 or 1948 or 977 or 3092 or 3178

145. 10-Formyltetrahydrofolate:L-glutamate ligase (ADP-forming) (rxn01210_c0), EC 6.3.2.12, 6.3.2.17
   ATP + L-Glutamate + 10-Formyltetrahydrofolate => ADP + Phosphate + H+ + 10-Formyl-THF-L-glutamate  (cytosol)
   Genes: 2442 and 2442